autoinducer AI-2 biosynthesis II (Vibrio) in an organism or community that the file does not name
Subsystem of GCA_010120595.1 (dienerlab/2026_strain_course), a genome-scale metabolic model of an organism or community that the file does not name. It holds 6 reactions and 2 genes.

reaction | equation | compartment | EC | gene rule | PMID
rxn00143_c0: S-Adenosyl-L-homocysteine homocysteinylribohydrolase | H2O + S-Adenosyl-homocysteine <=> Adenine + S-Ribosylhomocysteine | cytosol | 3.2.2.9 | CP038020_1_1084 | -
rxn01021_c0: Methylthioadenosine methylthioribohydrolase | H2O + 5-Methylthioadenosine <=> Adenine + 5-Methylthio-D-ribose | cytosol | 3.2.2.9 | CP038020_1_1084 | -
rxn08013_c0: 5'-deoxyadenosine nuclosidase | H2O + 5'-Deoxyadenosine <=> Adenine + 5'-deoxyribose | cytosol | 3.2.2.9 | CP038020_1_1084 | -
rxn13649_c0: 5'-deoxyadenosine nuclosidase | H2O + 5'-Deoxyadenosine <=> Adenine + 5-Deoxy-D-ribose | cytosol | 3.2.2.9 | CP038020_1_1084 | -
rxn00955_c0: S-(5-deoxy-D-ribos-5-yl)-L-homocysteine homocysteine-lyase | H2O + S-Ribosylhomocysteine <=> Homocysteine + D-Ribose | cytosol | 4.4.1.21 | CP038020_1_857 | -
rxn05958_c0: S-ribosylhomocysteine lyase | S-Ribosylhomocysteine <=> Homocysteine + 4-5-dihydroxy-2-3-pentanedione | cytosol | 4.4.1.21 | CP038020_1_857 | -